SRR9274882.asm1 (Gibbons-Lab/2021_microbiome_course_data): Purine metabolism
Organism: an organism or community that the file does not name
12 reactions and 8 genes.
The model file names no subsystems; reactions are grouped by the subsystem or pathway that their identifiers have in BiGG, VMH, KEGG or MetaCyc, so a group may be only a fragment of its pathway.

1. DGTP:pyruvate 2-O-phosphotransferase, cytosol, EC 2.7.1.40
   DGDP + H+ + Phosphoenolpyruvate => DGTP + Pyruvate  (cytosol)
   Genes: k141_42_192

2. ANTDR
   ATP + Reduced FMN => DATP + FMN C17H19N4O9P + H2O  (cytosol)
   Genes: k141_97_21

3. AP3S
   ADP + ATP + 4 H+ => P1,P3-Bis(5-adenosyl) triphosphate + Diphosphate  (cytosol)
   Genes: k141_93_227

4. TPHAP
   H2O + P1,P3-Bis(5-adenosyl) triphosphate => ADP + AMP + 5 H+  (cytosol)

5. ATAH_1
   Allantoate + H2O <=> (-)-Ureidoglycolate + Urea  (cytosol)

6. Deoxyguanosine kinase, EC 2.7.1.113, 2.7.1.145, 2.7.1.74
   ATP + Deoxyguanosine => ADP + DGMP + H+  (cytosol)
   Genes: k141_104_17

7. GDPDPKE
   ATP + GTP + 6 H+ => AMP + PppGpp  (cytosol)
   Genes: k141_44_114 or k141_44_143

8. GDTPR
   H2O + PppGpp => 8 H+ + Phosphate + Guanosine 3',5'-bis(diphosphate)  (cytosol)
   Genes: k141_44_143 or k141_84_7

9. PPGPPDPE
   H2O + PppGpp => GTP + 7 H+ + Diphosphate  (cytosol)
   Genes: k141_44_114

10. Ribosylpyrimidine nucleosidase, EC 3.2.2.1, 3.2.2.8
   Guanosine + H2O => Guanine + D-Ribose  (cytosol)
   Genes: k141_44_301

11. RNTR2_2
   Reduced FMN + GTP => DGTP + FMN C17H19N4O9P + H2O  (cytosol)
   Genes: k141_97_21

12. DATP:pyruvate O2-phosphotransferase Purine metabolism EC:2.7.1.40
   DADP + H+ + Phosphoenolpyruvate => DATP + Pyruvate  (cytosol)
   Genes: k141_42_192

Genes: k141_42_192, k141_97_21, k141_93_227, k141_104_17, k141_44_114, k141_44_143, k141_84_7, k141_44_301